One subsystem of Path2Models BMID000000142708, a genome-scale metabolic model of Oligotropha carboxidovorans (strain ATCC 49405 / DSM 1227 / OM5): 56 reactions and 59 genes.
The model assigns no subsystems; reactions are grouped by the KEGG pathway of their KEGG reaction, so a group may be only a fragment of its pathway. Arrows are two-way because the pipeline did not curate directions.

reaction | equation | compartment | EC | gene rule | PMID
ATP:UMP phosphotransferase | UDP + ADP <-> ATP + UMP(2-) | intracellular | 2.7.4.14, 2.7.4.22, 2.7.4.25, 2.7.4.4 | OCA5_c20660 or OCA5_c00630 or MetaCyc_GJPZ_63_MONOMER or MetaCyc_GJPZ_2066_MONOMER | -
Uridine 5'-monophosphate phosphohydrolase | H2O + UMP(2-) <-> uridine + phosphate | intracellular | 3.1.3.1, 3.1.3.2, 3.1.3.25, 3.1.3.31, 3.1.3.5, 3.1.4.16 | OCA5_c17690 | -
GTP:uridine 5'-phosphotransferase | H(+) + uridine + GTP <-> H(+) + GDP(2-) + UMP(2-) | intracellular | 2.7.1.48 | - | -
GTP:cytidine 5'-phosphotransferase | H(+) + cytidine + GTP <-> H(+) + GDP(2-) + CMP | intracellular | 2.7.1.-, 2.7.1.48 | - | -
orotidine-5'-phosphate carboxy-lyase (UMP-forming) | H(+) + orotidine 5'-phosphate(3-) <-> CO(2) + UMP(2-) | intracellular | 4.1.1.23 | OCA5_c01100 or MetaCyc_GJPZ_110_MONOMER | -
UDP-glucose glucophosphohydrolase | H2O + UDP-D-glucose(2-) <-> 2 H(+) + UMP(2-) + alpha-D-glucose 1-phosphate(2-) | intracellular | 3.6.1.45, 3.6.1.8, 3.6.1.9 | OCA5_c19260 | -
Uridine triphosphate pyrophosphohydrolase | H(+) + diphosphate(3-) + UMP(2-) <-> UTP (3-) + H2O | intracellular | 3.1.3.31, 3.1.4.1, 3.6.1.19, 3.6.1.23, 3.6.1.8, 3.6.1.9 | OCA5_c19260 or OCA5_c01190 | -
UTP:RNA uridylyltransferase | diphosphate(3-) + A 3'-phosphopolynucleotide <-> UTP (3-) + A 3'-phosphopolynucleotide | intracellular | 2.7.7.48, 2.7.7.52, 2.7.7.6 | OCA5_c21800 or OCA5_c23060 or OCA5_c23410 or OCA5_c23420 | -
polyribonucleotide:phosphate uridylyltransferase | UDP + A 3'-phosphopolynucleotide <-> A 3'-phosphopolynucleotide + phosphate | intracellular | 2.7.7.8 | OCA5_c00310 | -
CTP:RNA cytidylyltransferase (DNA-directed) | A 3'-phosphopolynucleotide + CTP(3-) <-> diphosphate(3-) + A 3'-phosphopolynucleotide | intracellular | 2.7.7.48, 2.7.7.6 | OCA5_c21800 or OCA5_c23060 or OCA5_c23410 or OCA5_c23420 | -
polyribonucleotide:phosphate cytidylyltransferase | CDP + A 3'-phosphopolynucleotide <-> A 3'-phosphopolynucleotide + phosphate | intracellular | 2.7.7.8 | OCA5_c00310 | -
Orotidine-5'-phosphate:diphosphate phospho-alpha-D-ribosyl-transferase | orotate + 5-phosphoribosyl diphosphate <-> diphosphate(3-) + orotidine 5'-phosphate(3-) | intracellular | 2.4.2.10 | OCA5_c05740 or MetaCyc_GJPZ_574_MONOMER | -
Deoxycytidine triphosphate:DNA deoxynucleotidyltransferase (DNA-directed) | diphosphate(3-) + DNA <-> dCTP(3-) + DNA | intracellular | 2.7.7.7 | OCA5_c00020 or OCA5_c01430 or OCA5_c01640 or OCA5_c05750 or OCA5_c05950 or OCA5_c16910 or OCA5_c19030 or OCA5_c20700 | -
ATP:dCDP phosphotransferase | H(+) + ATP + dCDP <-> dCTP(3-) + ADP | intracellular | 2.7.4.6 | OCA5_c16950 or MetaCyc_GJPZ_1695_MONOMER | -
dCTP aminohydrolase | H(+) + H2O + dCTP(3-) <-> NH4(+) + dUTP(3-) | intracellular | 3.5.4.13, 3.5.4.14 | OCA5_c32860 or MetaCyc_GJPZ_3284_MONOMER | -
dUTP nucleotidohydrolase | H2O + dUTP(3-) <-> H(+) + diphosphate(3-) + dUMP | intracellular | 3.6.1.19, 3.6.1.23 | OCA5_c00460 or OCA5_c01190 or MetaCyc_GJPZ_46_MONOMER | -
ATP:dUMP phosphotransferase | dUDP + ADP <-> dUMP + ATP | intracellular | 2.7.4.14, 2.7.4.22, 2.7.4.25, 2.7.4.4, 2.7.4.9, 2.7.4.- | OCA5_c19020 | -
5,10-Methylenetetrahydrofolate:dUMP C-methyltransferase | (6R)-5,10-methylenetetrahydrofolate + dUMP <-> dTMP + dihydrofolate(2-) | intracellular | 2.1.1.45 | OCA5_c26960 or MetaCyc_GJPZ_2696_MONOMER | -
ATP:dTMP phosphotransferase | dTDP + ADP <-> dTMP + ATP | intracellular | 2.7.4.12, 2.7.4.9 | OCA5_c19020 or MetaCyc_GJPZ_1902_MONOMER | -
Thymidylate 5'-phosphohydrolase | H2O + dTMP <-> thymidine + phosphate | intracellular | 3.1.3.35, 3.1.3.5 | OCA5_c17690 | -
ATP:thymidine 5'-phosphotransferase | H(+) + dTMP + ADP <-> ATP + thymidine | intracellular | 2.7.1.21 | - | -
thymidine:phosphate deoxy-alpha-D-ribosyltransferase | thymidine + phosphate <-> thymine + 2-deoxy-alpha-D-ribose 1-phosphate(2-) | intracellular | 2.4.2.2, 2.4.2.4 | - | -
5-Methylcytosine aminohydrolase | H(+) + H2O + 5-methylcytosine <-> NH4(+) + thymine | intracellular | 3.5.4.1 | OCA5_c33190 | -
CTP aminohydrolase | H(+) + H2O + CTP(3-) <-> UTP (3-) + NH4(+) | intracellular | 3.5.4.13 | OCA5_c32860 | -
UTP:ammonia ligase (ADP-forming) | 2 H(+) + CTP(3-) + ADP + phosphate <-> UTP (3-) + NH4(+) + ATP | intracellular | 6.3.4.2 | OCA5_c17340 | -
Cytosine aminohydrolase | H(+) + H2O + cytosine <-> NH4(+) + uracil | intracellular | 3.5.4.1 | OCA5_c33190 or MetaCyc_GJPZ_3317_MONOMER | -
Cytidine aminohydrolase | H(+) + H2O + cytidine <-> NH4(+) + uridine | intracellular | 3.5.4.5 | - | -
Uridine:phosphate alpha-D-ribosyltransferase | uridine + phosphate <-> uracil + alpha-D-ribose 1-phosphate(2-) | intracellular | 2.4.2.2, 2.4.2.3 | - | -
UMP:diphosphate phospho-alpha-D-ribosyltransferase | uracil + 5-phosphoribosyl diphosphate <-> diphosphate(3-) + UMP(2-) | intracellular | 2.4.2.9 | - | -
deoxythymidine triphosphate:DNA deoxynucleotidyltransferase (DNA-directed) | diphosphate(3-) + DNA <-> dTTP(3-) + DNA | intracellular | 2.7.7.7 | OCA5_c00020 or OCA5_c01430 or OCA5_c01640 or OCA5_c05750 or OCA5_c05950 or OCA5_c16910 or OCA5_c19030 or OCA5_c20700 | -
ATP:dTDP phosphotransferase | H(+) + dTDP + ATP <-> dTTP(3-) + ADP | intracellular | 2.7.4.6 | OCA5_c16950 or MetaCyc_GJPZ_1695_MONOMER | -
CTP diphosphohydrolase (diphosphate-forming) | H2O + CTP(3-) <-> H(+) + diphosphate(3-) + CMP | intracellular | 3.6.1.-, 3.6.1.19, 3.6.1.8 | OCA5_c19260 | -
ATP:uridine 5'-phosphotransferase | H(+) + ADP + UMP(2-) <-> uridine + ATP | intracellular | 2.7.1.48 | - | -
uracil hydro-lyase (adding D-ribose 5-phosphate;pseudouridine-5'-phosphate-forming) | H2O + pseudouridine 5'-phosphate(2-) <-> uracil + D-ribose 5-phosphate | intracellular | 3.2.-.-, 4.2.1.70 | MetaCyc_GJPZ_871_MONOMER | -
ATP:UDP phosphotransferase | H(+) + UDP + ATP <-> UTP (3-) + ADP | intracellular | 2.7.4.6 | OCA5_c16950 or MetaCyc_GJPZ_1695_MONOMER | -
UTP:L-glutamine amido-ligase (ADP-forming) | 2 H(+) + CTP(3-) + ADP + L-glutamate + phosphate <-> UTP (3-) + H2O + ATP + L-glutamine zwitterion | intracellular | 6.3.4.2 | OCA5_c17340 or MetaCyc_GJPZ_1734_MONOMER | -
hydrogen-carbonate:L-glutamine amido-ligase (ADP-forming, carbamate-phosphorylating) | H2O + 2 ATP + L-glutamine zwitterion + bicarbonate <-> 2 H(+) + carbamoyl phosphate(2-) + 2 ADP + L-glutamate + phosphate | intracellular | 6.3.5.5 | OCA5_c28320 or OCA5_c28350 or MetaCyc_GJPZ_2831_MONOMER or MetaCyc_GJPZ_2834_MONOMER | -
carbamoyl-phosphate:L-aspartate carbamoyltransferase | H(+) + N-carbamoyl-L-aspartate(2-) + phosphate <-> carbamoyl phosphate(2-) + L-aspartate(1-) | intracellular | 2.1.3.2 | OCA5_c22210 or MetaCyc_GJPZ_2221_MONOMER | -
UTP phosphohydrolase | H(+) + H(+) + UDP + phosphate <-> UTP (3-) + H2O | intracellular | 3.1.3.31, 3.1.3.8, 3.6.1.15, 3.6.1.28, 3.6.1.3, 3.6.1.39, 3.6.1.5, 3.6.1.6, 3.6.1.9, 3.6.3.44, 3.6.4.1, 3.6.4.12, 3.6.4.13, 3.6.4.2, 3.6.4.8, 3.6.4.9 | - | -
ATP:dUDP phosphotransferase | H(+) + ATP + dUDP <-> dUTP(3-) + ADP | intracellular | 2.7.4.6 | OCA5_c16950 | -
(S)-dihydroorotate:fumarate oxidoreductase | orotate + succinate(2-) <-> (S)-dihydroorotate + fumarate(2-) | intracellular | 1.3.98.1 | OCA5_c32750 | -
(S)-dihydroorotate amidohydrolase | H2O + (S)-dihydroorotate <-> H(+) + N-carbamoyl-L-aspartate(2-) | intracellular | 3.5.2.3 | OCA5_c11510 or OCA5_c22220 or MetaCyc_GJPZ_1151_MONOMER or MetaCyc_GJPZ_2222_MONOMER | -
(S)-dihydroorotate:quinone oxidoreductase | orotate + a quinol <-> a quinone + (S)-dihydroorotate | intracellular | 1.3.5.2 | OCA5_c32750 | -
(S)-dihydroorotate:NAD+ oxidoreductase | H(+) + NADH(2-) + orotate <-> (S)-dihydroorotate + NAD(+) | intracellular | 1.3.1.14, 1.3.3.2, 1.3.99.11 | OCA5_c32750 | -
Cytidine-5'-monophosphate phosphohydrolase | H2O + CMP <-> cytidine + phosphate | intracellular | 3.1.3.1, 3.1.3.2, 3.1.3.5 | OCA5_c17690 | -
ATP:cytidine 5'-phosphotransferase | H(+) + CMP + ADP <-> ATP + cytidine | intracellular | 2.7.1.-, 2.7.1.48, 2.7.1.76 | - | -
ATP:pseudouridine 5'-phosphotransferase | H(+) + pseudouridine 5'-phosphate(2-) + ADP <-> ATP + pseudouridine | intracellular | 2.7.1.83 | - | -
2'-Deoxyuridine 5'-diphosphate:oxidized-thioredoxin 2'-oxidoreductase | thioredoxin + UDP <-> thioredoxin disulfide + H2O + dUDP | intracellular | 1.17.4.1 | OCA5_c13090 or OCA5_c13190 or OCA5_c13200 or MetaCyc_GJPZ_1309_MONOMER or MetaCyc_GJPZ_1319_MONOMER or MetaCyc_GJPZ_1320_MONOMER | -
NADPH:oxidized-thioredoxin oxidoreductase | H(+) + thioredoxin disulfide + NADPH <-> thioredoxin + NADP(+) | intracellular | 1.6.4.5, 1.8.1.9 | OCA5_c26190 or OCA5_c28410 or MetaCyc_GJPZ_2840_MONOMER | -
2'-Deoxycytidine diphosphate:oxidized-thioredoxin 2'-oxidoreductase | thioredoxin + CDP <-> thioredoxin disulfide + H2O + dCDP | intracellular | 1.17.4.1 | OCA5_c13090 or OCA5_c13190 or OCA5_c13200 | -
ATP:dCMP phosphotransferase | dCDP + ADP <-> dCMP(2-) + ATP | intracellular | 2.7.4.14, 2.7.4.25, 2.7.4.- | OCA5_c00630 or MetaCyc_GJPZ_63_MONOMER | -
2'-Deoxycytidine 5'-monophosphate phosphohydrolase | H2O + dCMP(2-) <-> 2'-deoxycytidine + phosphate | intracellular | 3.1.3.-, 3.1.3.5 | OCA5_c17690 | -
dCDP nucleotidohydrolase | H2O + dCDP <-> H(+) + dCMP(2-) + phosphate | intracellular | 3.6.1.12, 3.6.1.15, 3.6.1.19, 3.6.1.6, 3.6.1.9 | OCA5_c00630 | -
ATP:CDP phosphotransferase | H(+) + CDP + ATP <-> CTP(3-) + ADP | intracellular | 2.7.4.3, 2.7.4.6 | OCA5_c16950 or MetaCyc_GJPZ_1695_MONOMER | -
CTP phosphohydrolase | H2O + CTP(3-) <-> H(+) + CDP + phosphate | intracellular | 3.1.3.2, 3.1.3.8, 3.1.4.16, 3.1.4.37, 3.6.1.15, 3.6.1.28, 3.6.1.3, 3.6.1.5, 3.6.1.6, 3.6.1.9, 3.6.3.44, 3.6.4.1, 3.6.4.12, 3.6.4.13, 3.6.4.2, 3.6.4.8, 3.6.4.9 | - | -
ATP:CMP phosphotransferase | CDP + ADP <-> ATP + CMP | intracellular | 2.7.4.14, 2.7.4.25, 2.7.4.3 | OCA5_c00630 or MetaCyc_GJPZ_63_MONOMER | -

Subsystem: Pyrimidine metabolism